bin25.fa_assembly.RAST.mdl (vicru93/Community-scale-metabolic-modelling-in-AD): Pantothenate and CoA biosynthesis
Organism: an organism or community that the file does not name
13 reactions and 16 genes.
The model file names no subsystems; reactions are grouped by the subsystem or pathway that their identifiers have in BiGG, VMH, KEGG or MetaCyc, so a group may be only a fragment of its pathway.

reaction | equation | compartment | EC | gene rule | PMID
rxn06023_c0: CoA:apo-[acyl-carrier-protein] pantetheinephosphotransferase | CoA + apo-ACP ⇌ Adenosine 3-5-bisphosphate + ACP | cytosol | 2.7.8.-, 2.7.8.7 | bin25.fa_assembly.RAST.CDS.397_mRNA and bin25.fa_assembly.RAST.CDS.397 | -
rxn12510_c0: ATP:pantothenate 4'-phosphotransferase | ATP + PAN → ADP + H+ + 4-phosphopantothenate | cytosol | 2.7.1.33 | bin25.fa_assembly.RAST.CDS.350_mRNA and bin25.fa_assembly.RAST.CDS.350 | -
rxn09177_c0: (R)-4'-Phosphopantothenate:L-cysteine ligase | CTP + L-Cysteine + 4-phosphopantothenate → PPi + CMP + 2 H+ + (R)-4'-Phosphopantothenoyl-L-cysteine | cytosol | 6.3.2.5 | bin25.fa_assembly.RAST.CDS.1616 | -
rxn02341_c0: N-[(R)-4'-Phosphopantothenoyl]-L-cysteine carboxy-lyase | H+ + (R)-4'-Phosphopantothenoyl-L-cysteine → CO2 + Phosphopantetheine | cytosol | 4.1.1.36 | bin25.fa_assembly.RAST.CDS.1616 | -
rxn02175_c0: ATP:pantetheine-4'-phosphate adenylyltransferase | ATP + Phosphopantetheine → PPi + Dephospho-CoA | cytosol | 2.7.7.3 | bin25.fa_assembly.RAST.CDS.2301 and bin25.fa_assembly.RAST.CDS.2301_mRNA | -
rxn00100_c0: ATP:dephospho-CoA 3'-phosphotransferase | ATP + Dephospho-CoA → ADP + CoA + H+ | cytosol | 2.7.1.24 | bin25.fa_assembly.RAST.CDS.2049 and bin25.fa_assembly.RAST.CDS.2049_mRNA | -
rxn12512_c0: (R)-4'-Phosphopantothenate:L-cysteine ligase | ATP + L-Cysteine + 4-phosphopantothenate → PPi + AMP + 2 H+ + (R)-4'-Phosphopantothenoyl-L-cysteine | cytosol | 6.3.2.51, 6.3.2.5 | bin25.fa_assembly.RAST.CDS.1616 | -
rxn03047_c0: ATP:pantothenate 4'-phosphotransferase | ATP + N-Pantothenoylcysteine → ADP + H+ + (R)-4'-Phosphopantothenoyl-L-cysteine | cytosol | 2.7.1.33 | bin25.fa_assembly.RAST.CDS.350_mRNA and bin25.fa_assembly.RAST.CDS.350 | -
rxn01790_c0: (R)-Pantoate:NADP+ 2-oxidoreductase | NADP + Pantoate ⇌ NADPH + H+ + 2-Dehydropantoate | cytosol | 1.1.1.169 | bin25.fa_assembly.RAST.CDS.1320_mRNA and bin25.fa_assembly.RAST.CDS.1320 | -
rxn00912_c0: 5,10-Methylenetetrahydrofolate:3-methyl-2-oxobutanoate hydroxymethyltransferase | H2O + 3-Methyl-2-oxobutanoate + 5-10-Methylenetetrahydrofolate ⇌ Tetrahydrofolate + 2-Dehydropantoate | cytosol | 2.1.2.11 | bin25.fa_assembly.RAST.CDS.342 and bin25.fa_assembly.RAST.CDS.342_mRNA | -
rxn02128_c0: ATP:pantothenate 4'-phosphotransferase | ATP + Pantetheine → ADP + H+ + Phosphopantetheine | cytosol | 2.7.1.34, 2.7.1.33 | bin25.fa_assembly.RAST.CDS.350_mRNA and bin25.fa_assembly.RAST.CDS.350 | -
rxn02186_c0: 2,3-Dihydroxy-3-methylbutanoate:NADP+ oxidoreductase (isomerizing) | NADPH + H+ + ALCTT ⇌ NADP + 2,3-Dihydroxy-isovalerate | cytosol | 1.1.1.86 | bin25.fa_assembly.RAST.CDS.2622 | -
rxn00898_c0: 2,3-Dihydroxy-3-methylbutanoate hydro-lyase | 2,3-Dihydroxy-isovalerate → H2O + 3-Methyl-2-oxobutanoate | cytosol | 4.2.1.9 | bin25.fa_assembly.RAST.CDS.2625_mRNA and bin25.fa_assembly.RAST.CDS.2625 | -

Genes: bin25.fa_assembly.RAST.CDS.1616, bin25.fa_assembly.RAST.CDS.2625_mRNA, bin25.fa_assembly.RAST.CDS.2625, bin25.fa_assembly.RAST.CDS.2049, bin25.fa_assembly.RAST.CDS.2049_mRNA, bin25.fa_assembly.RAST.CDS.2301, bin25.fa_assembly.RAST.CDS.2301_mRNA, bin25.fa_assembly.RAST.CDS.397_mRNA, bin25.fa_assembly.RAST.CDS.397, bin25.fa_assembly.RAST.CDS.350_mRNA, bin25.fa_assembly.RAST.CDS.350, bin25.fa_assembly.RAST.CDS.1320_mRNA, bin25.fa_assembly.RAST.CDS.1320, bin25.fa_assembly.RAST.CDS.342, bin25.fa_assembly.RAST.CDS.342_mRNA, bin25.fa_assembly.RAST.CDS.2622